One subsystem of 936153.3 (emmamglass/PATHGENN), a genome-scale metabolic model of Enterococcus faecalis 62: 7 reactions and 5 genes.
The model file names no subsystems; reactions are grouped by the subsystem or pathway that their identifiers have in BiGG, VMH, KEGG or MetaCyc, so a group may be only a fragment of its pathway.
The model names genes by KEGG entries, such as efa:EF0202. These are probably homologs, not this organism's own genes.

1. 2.7.1.35 (Plastidal), EC 2.7.1.-
   Pyridoxol + ATP ⇌ Pyridoxine phosphate + ADP + H+  (cytosol)
   Genes: efa:EF0202 or efl:EF62_2331

2. 2.7.1.35 (Plastidal)
   PM + ATP ⇌ Pyridoxamine phosphate + ADP + H+  (cytosol)
   Genes: efa:EF0202 or efl:EF62_2331

3. PYRIDOXINE-4-DEHYDROGENASE-RXN, EC 1.1.1.65
   NADP + Pyridoxol ⇌ NADPH + H+ + Pyridoxal  (cytosol)
   Genes: ooe:OEOE_0510

4. Rxnbwi-11.D, EC 2.7.1.35
   ATP + Pyridoxal ⇌ ADP + Pyridoxal phosphate + H+  (cytosol)
   Genes: efa:EF0202 or efl:EF62_2331

5. NAD-dependent threonine 4-phosphate dehydrogenase, EC 1.1.1.262
   4-(Phosphonooxy)-threonine + NAD ⇌ 2-Amino-3-oxo-4-phosphonooxybutyrate + NADH + H+  (cytosol)
   Genes: rhj:HZY79_12550

6. rxn05116
   H+ + 2-Amino-3-oxo-4-phosphonooxybutyrate → 3-Amino-2-oxopropyl phosphate + CO2  (cytosol)
   Genes: rhj:HZY79_12550

7. O-Phospho-4-hydroxy-L-threonine phospho-lyase (adding water), EC 4.2.3.1
   H2O + 4-(Phosphonooxy)-threonine → 4-Hydroxy-L-threonine + Phosphate  (cytosol)
   Genes: efa:EF2421

Genes: efa:EF0202, efl:EF62_2331, ooe:OEOE_0510, rhj:HZY79_12550, efa:EF2421

Subsystem: Vitamin B6 metabolism